Glycerophospholipid metabolism in Citrobacter freundii CFNIH1 (part 1 of 2)
Subsystem of EMBL GEMs Citrobacter freundii CFNIH1, a genome-scale metabolic model of Citrobacter freundii CFNIH1. It holds 223 reactions and 25 genes.
The model file names no subsystems; reactions are grouped by the subsystem or pathway that their identifiers have in BiGG, VMH, KEGG or MetaCyc, so a group may be only a fragment of its pathway.

1. Acyl-(acyl carrier protein):phosphate acyltransferase (C12:0) (ACPPAT120)
   Dodecanoyl-ACP (n-C12:0ACP) + H+ + Phosphate => Acyl carrier protein + Dodecanoly-phosphate (n-C12:0)  (cytosol)
   Genes: acpP and WP_071888123.1

2. Acyl-phosphate:glycerol-3-phosphate acyltransferase (C12:0) (APG3PAT120)
   Dodecanoly-phosphate (n-C12:0) + Glycerol 3-phosphate => 1-dodecanoyl-sn-glycerol 3-phosphate + H+ + Phosphate  (cytosol)
   Genes: WP_003828443.1

3. 1-tetradecanoyl-sn-glycerol 3-phosphate O-acyltransferase (n-C12:0) (AGPAT120), EC 2.3.1.51
   1-dodecanoyl-sn-glycerol 3-phosphate + Dodecanoyl-ACP (n-C12:0ACP) => Acyl carrier protein + 1,2-didodecanoyl-sn-glycerol 3-phosphate  (cytosol)
   Genes: WP_038633894.1

4. CDP-diacylglycerol synthetase (n-C12:0) (DASYN120), EC 2.7.7.41
   CTP + H+ + 1,2-didodecanoyl-sn-glycerol 3-phosphate => CDP-1,2-didodecanoylglycerol + Diphosphate  (cytosol)
   Genes: WP_038637406.1

5. CDP-Diacylglycerol pyrophostatase (n-C12:0) (CDAPPA120), EC 3.6.1.26
   CDP-1,2-didodecanoylglycerol + H2O => CMP + 2 H+ + 1,2-didodecanoyl-sn-glycerol 3-phosphate  (cytosol)
   Genes: WP_038635973.1

6. Phosphatidate phosphatase (n-C12:0) (PAPA120)
   H2O + 1,2-didodecanoyl-sn-glycerol 3-phosphate => 1,2-Diacyl-sn-glycerol (didodecanoyl, n-C12:0) + Phosphate  (cytosol)
   Genes: WP_038640956.1

7. Diacylglycerol kinase (n-C12:0) (DAGK120)
   1,2-Diacyl-sn-glycerol (didodecanoyl, n-C12:0) + ATP => ADP + H+ + 1,2-didodecanoyl-sn-glycerol 3-phosphate  (cytosol)
   Genes: JMV71_RS21900

8. Phosphatidylglycerol synthase (n-C12:0) (PGSA120), EC 2.7.8.5
   CDP-1,2-didodecanoylglycerol + Glycerol 3-phosphate => CMP + H+ + Phosphatidylglycerophosphate (didodecanoyl, n-C12:0)  (cytosol)
   Genes: WP_038641531.1

9. Phosphatidylglycerol phosphate phosphatase (n-C14:0) (PGPP120), EC 3.1.3.27
   H2O + Phosphatidylglycerophosphate (didodecanoyl, n-C12:0) => Phosphatidylglycerol (didodecanoyl, n-C12:0) + Phosphate  (cytosol)
   Genes: WP_038638206.1 or WP_038640956.1

10. Phosphatidylserine syntase (n-C12:0) (PSSA120), EC 2.7.8.8
   CDP-1,2-didodecanoylglycerol + L-Serine => CMP + H+ + Phosphatidylserine (didodecanoyl, n-C12:0)  (cytosol)
   Genes: WP_038642732.1

11. Phosphatidylserine decarboxylase (n-C12:0) (PSD120), EC 4.1.1.65
   H+ + Phosphatidylserine (didodecanoyl, n-C12:0) => CO2 + Phosphatidylethanolamine (didodecanoyl, n-C12:0)  (cytosol)
   Genes: WP_038636505.1

12. Acylphosphatase (C12:0) (APH120)
   Dodecanoly-phosphate (n-C12:0) + H2O => Dodecanoate (n-C12:0) + 2 H+ + Phosphate  (cytosol)
   Genes: WP_038643100.1

13. 2-acyl-glycerophospho-ethanolamine acyltransferase (n-C12:0) (2AGPEAT120)
   2-Acyl-sn-glycero-3-phosphoethanolamine (n-C12:0) + ATP + Dodecanoate (n-C12:0) => AMP + Phosphatidylethanolamine (didodecanoyl, n-C12:0) + Diphosphate  (cytosol)
   Genes: WP_038633340.1

14. 2-acyl-glycerophospho-glycerol acyltransferase (n-C12:0) (2AGPGAT120)
   2-Acyl-sn-glycero-3-phosphoglycerol (n-C12:0) + ATP + Dodecanoate (n-C12:0) => AMP + Phosphatidylglycerol (didodecanoyl, n-C12:0) + Diphosphate  (cytosol)
   Genes: WP_038633340.1

15. Acyl-(acyl carrier protein):phosphate acyltransferase (C14:0) (ACPPAT140)
   H+ + Myristoyl-ACP (n-C14:0ACP) + Phosphate => Acyl carrier protein + Tetradecanoyl-phosphate (n-C14:0)  (cytosol)
   Genes: acpP and WP_071888123.1

16. Acyl-phosphate:glycerol-3-phosphate acyltransferase (C14:0) (APG3PAT140)
   Glycerol 3-phosphate + Tetradecanoyl-phosphate (n-C14:0) => 1-tetradecanoyl-sn-glycerol 3-phosphate + H+ + Phosphate  (cytosol)
   Genes: WP_003828443.1

17. 1-tetradecanoyl-sn-glycerol 3-phosphate O-acyltransferase (n-C14:0) (AGPAT140), EC 2.3.1.51
   1-tetradecanoyl-sn-glycerol 3-phosphate + Myristoyl-ACP (n-C14:0ACP) => Acyl carrier protein + 1,2-ditetradecanoyl-sn-glycerol 3-phosphate  (cytosol)
   Genes: WP_038633894.1

18. CDP-diacylglycerol synthetase (n-C14:0) (DASYN140), EC 2.7.7.41
   CTP + H+ + 1,2-ditetradecanoyl-sn-glycerol 3-phosphate => CDP-1,2-ditetradecanoylglycerol + Diphosphate  (cytosol)
   Genes: WP_038637406.1

19. CDP-Diacylglycerol pyrophostatase (n-C14:0) (CDAPPA140), EC 3.6.1.26
   CDP-1,2-ditetradecanoylglycerol + H2O => CMP + 2 H+ + 1,2-ditetradecanoyl-sn-glycerol 3-phosphate  (cytosol)
   Genes: WP_038635973.1

20. Phosphatidate phosphatase (n-C14:0) (PAPA140)
   H2O + 1,2-ditetradecanoyl-sn-glycerol 3-phosphate => 1,2-Diacyl-sn-glycerol (ditetradecanoyl, n-C14:0) + Phosphate  (cytosol)
   Genes: WP_038640956.1

21. Diacylglycerol kinase (n-C14:0) (DAGK140)
   1,2-Diacyl-sn-glycerol (ditetradecanoyl, n-C14:0) + ATP => ADP + H+ + 1,2-ditetradecanoyl-sn-glycerol 3-phosphate  (cytosol)
   Genes: JMV71_RS21900

22. Phosphatidylglycerol synthase (n-C14:0) (PGSA140)
   CDP-1,2-ditetradecanoylglycerol + Glycerol 3-phosphate => CMP + H+ + Phosphatidylglycerophosphate (ditetradecanoyl, n-C14:0)  (cytosol)
   Genes: WP_038641531.1

23. Phosphatidylglycerol phosphate phosphatase (n-C14:0) (PGPP140)
   H2O + Phosphatidylglycerophosphate (ditetradecanoyl, n-C14:0) => Phosphatidylglycerol (ditetradecanoyl, n-C14:0) + Phosphate  (cytosol)
   Genes: WP_038638206.1 or WP_038640956.1

24. Phosphatidylserine syntase (n-C14:0) (PSSA140)
   CDP-1,2-ditetradecanoylglycerol + L-Serine => CMP + H+ + Phosphatidylserine (ditetradecanoyl, n-C14:0)  (cytosol)
   Genes: WP_038642732.1

25. Phosphatidylserine decarboxylase (n-C14:0) (PSD140)
   H+ + Phosphatidylserine (ditetradecanoyl, n-C14:0) => CO2 + Phosphatidylethanolamine (ditetradecanoyl, n-C14:0)  (cytosol)
   Genes: WP_038636505.1

26. Acylphosphatase (C14:0) (APH140)
   H2O + Tetradecanoyl-phosphate (n-C14:0) => 2 H+ + Phosphate + Tetradecanoate (n-C14:0)  (cytosol)
   Genes: WP_038643100.1

27. 2-acyl-glycerophospho-ethanolamine acyltransferase (n-C14:0) (2AGPEAT140)
   2-Acyl-sn-glycero-3-phosphoethanolamine (n-C14:0) + ATP + Tetradecanoate (n-C14:0) => AMP + Phosphatidylethanolamine (ditetradecanoyl, n-C14:0) + Diphosphate  (cytosol)
   Genes: WP_038633340.1

28. 2-acyl-glycerophospho-glycerol acyltransferase (n-C14:0) (2AGPGAT140)
   2-Acyl-sn-glycero-3-phosphoglycerol (n-C14:0) + ATP + Tetradecanoate (n-C14:0) => AMP + Phosphatidylglycerol (ditetradecanoyl, n-C14:0) + Diphosphate  (cytosol)
   Genes: WP_038633340.1

29. Acyl-(acyl carrier protein):phosphate acyltransferase (C14:1) (ACPPAT141)
   H+ + Phosphate + Cis-tetradec-7-enoyl-[acyl-carrier protein] (n-C14:1) => Acyl carrier protein + Tetradecanoyl-phosphate (n-C14:1)  (cytosol)
   Genes: acpP and WP_071888123.1

30. Acyl-phosphate:glycerol-3-phosphate acyltransferase (C14:1) (APG3PAT141)
   Glycerol 3-phosphate + Tetradecanoyl-phosphate (n-C14:1) => 1-tetradec-7-enoyl-sn-glycerol 3-phosphate + H+ + Phosphate  (cytosol)
   Genes: WP_003828443.1

31. 1-tetradec-7-enoyl-sn-glycerol 3-phosphate O-acyltransferase (n-C14:1) (AGPAT141), EC 2.3.1.51
   1-tetradec-7-enoyl-sn-glycerol 3-phosphate + Cis-tetradec-7-enoyl-[acyl-carrier protein] (n-C14:1) => Acyl carrier protein + 1,2-ditetradec-7-enoyl-sn-glycerol 3-phosphate  (cytosol)
   Genes: WP_038633894.1

32. CDP-diacylglycerol synthetase (n-C14:1) (DASYN141), EC 2.7.7.41
   CTP + H+ + 1,2-ditetradec-7-enoyl-sn-glycerol 3-phosphate => CDP-1,2-ditetradec-7-enoylglycerol + Diphosphate  (cytosol)
   Genes: WP_038637406.1

33. CDP-Diacylglycerol pyrophostatase (n-C14:1) (CDAPPA141), EC 3.6.1.26
   CDP-1,2-ditetradec-7-enoylglycerol + H2O => CMP + 2 H+ + 1,2-ditetradec-7-enoyl-sn-glycerol 3-phosphate  (cytosol)
   Genes: WP_038635973.1

34. Phosphatidate phosphatase (n-C14:1) (PAPA141)
   H2O + 1,2-ditetradec-7-enoyl-sn-glycerol 3-phosphate => 1,2-Diacyl-sn-glycerol (ditetradec-7-enoyl, n-C14:1) + Phosphate  (cytosol)
   Genes: WP_038640956.1

35. Diacylglycerol kinase (n-C14:1) (DAGK141)
   1,2-Diacyl-sn-glycerol (ditetradec-7-enoyl, n-C14:1) + ATP => ADP + H+ + 1,2-ditetradec-7-enoyl-sn-glycerol 3-phosphate  (cytosol)
   Genes: JMV71_RS21900

36. Phosphatidylglycerol synthase (n-C14:1) (PGSA141)
   CDP-1,2-ditetradec-7-enoylglycerol + Glycerol 3-phosphate => CMP + H+ + Phosphatidylglycerophosphate (ditetradec-7-enoyl, n-C14:1)  (cytosol)
   Genes: WP_038641531.1

37. Phosphatidylglycerol phosphate phosphatase (n-C14:1) (PGPP141)
   H2O + Phosphatidylglycerophosphate (ditetradec-7-enoyl, n-C14:1) => Phosphatidylglycerol (ditetradec-7-enoyl, n-C14:1) + Phosphate  (cytosol)
   Genes: WP_038638206.1 or WP_038640956.1

38. Phosphatidylserine syntase (n-C14:1) (PSSA141)
   CDP-1,2-ditetradec-7-enoylglycerol + L-Serine => CMP + H+ + Phosphatidylserine (ditetradec-7-enoyl, n-C14:1)  (cytosol)
   Genes: WP_038642732.1

39. Phosphatidylserine decarboxylase (n-C14:1) (PSD141)
   H+ + Phosphatidylserine (ditetradec-7-enoyl, n-C14:1) => CO2 + Phosphatidylethanolamine (ditetradec-7-enoyl, n-C14:1)  (cytosol)
   Genes: WP_038636505.1

40. Acylphosphatase (C14:1) (APH141)
   H2O + Tetradecanoyl-phosphate (n-C14:1) => 2 H+ + Phosphate + Tetradecenoate (n-C14:1)  (cytosol)
   Genes: WP_038643100.1

41. 2-acyl-glycerophospho-ethanolamine acyltransferase (n-C14:1) (2AGPEAT141)
   2-Acyl-sn-glycero-3-phosphoethanolamine (n-C14:1) + ATP + Tetradecenoate (n-C14:1) => AMP + Phosphatidylethanolamine (ditetradec-7-enoyl, n-C14:1) + Diphosphate  (cytosol)
   Genes: WP_038633340.1

42. 2-acyl-glycerophospho-glycerol acyltransferase (n-C14:1) (2AGPGAT141)
   2-Acyl-sn-glycero-3-phosphoglycerol (n-C14:1) + ATP + Tetradecenoate (n-C14:1) => AMP + Phosphatidylglycerol (ditetradec-7-enoyl, n-C14:1) + Diphosphate  (cytosol)
   Genes: WP_038633340.1

43. Acyl-(acyl carrier protein):phosphate acyltransferase (C16:0) (ACPPAT160)
   H+ + Palmitoyl-ACP (n-C16:0ACP) + Phosphate => Acyl carrier protein + Hexadecanoyl-phosphate (n-C16:0)  (cytosol)
   Genes: acpP and WP_071888123.1

44. Acyl-phosphate:glycerol-3-phosphate acyltransferase (C16:0) (APG3PAT160)
   Glycerol 3-phosphate + Hexadecanoyl-phosphate (n-C16:0) => 1-hexadecanoyl-sn-glycerol 3-phosphate + H+ + Phosphate  (cytosol)
   Genes: WP_003828443.1

45. 1-hexadecanoyl-sn-glycerol 3-phosphate O-acyltransferase (n-C16:0) (AGPAT160), EC 2.3.1.51
   1-hexadecanoyl-sn-glycerol 3-phosphate + Palmitoyl-ACP (n-C16:0ACP) => Acyl carrier protein + 1,2-dihexadecanoyl-sn-glycerol 3-phosphate  (cytosol)
   Genes: WP_038633894.1

46. CDP-diacylglycerol synthetase (n-C16:0) (DASYN160), EC 2.7.7.41
   CTP + H+ + 1,2-dihexadecanoyl-sn-glycerol 3-phosphate => CDP-1,2-dihexadecanoylglycerol + Diphosphate  (cytosol)
   Genes: WP_038637406.1

47. CDP-Diacylglycerol pyrophostatase (n-C16:0) (CDAPPA160), EC 3.6.1.26
   CDP-1,2-dihexadecanoylglycerol + H2O => CMP + 2 H+ + 1,2-dihexadecanoyl-sn-glycerol 3-phosphate  (cytosol)
   Genes: WP_038635973.1

48. Phosphatidate phosphatase (n-C16:0) (PAPA160), EC 3.1.3.4
   H2O + 1,2-dihexadecanoyl-sn-glycerol 3-phosphate => 1,2-Diacyl-sn-glycerol (dihexadecanoyl, n-C16:0) + Phosphate  (cytosol)
   Genes: WP_038640956.1

49. Diacylglycerol kinase (n-C16:0) (DAGK160), EC 2.7.1.107
   1,2-Diacyl-sn-glycerol (dihexadecanoyl, n-C16:0) + ATP => ADP + H+ + 1,2-dihexadecanoyl-sn-glycerol 3-phosphate  (cytosol)
   Genes: JMV71_RS21900

50. Phosphatidylglycerol synthase (n-C16:0) (PGSA160), EC 2.7.8.5
   CDP-1,2-dihexadecanoylglycerol + Glycerol 3-phosphate => CMP + H+ + Phosphatidylglycerophosphate (dihexadecanoyl, n-C16:0)  (cytosol)
   Genes: WP_038641531.1

51. Phosphatidylglycerol phosphate phosphatase (n-C16:0) (PGPP160), EC 3.1.3.27
   H2O + Phosphatidylglycerophosphate (dihexadecanoyl, n-C16:0) => Phosphatidylglycerol (dihexadecanoyl, n-C16:0) + Phosphate  (cytosol)
   Genes: WP_038638206.1 or WP_038640956.1

52. Phosphatidylserine syntase (n-C16:0) (PSSA160), EC 2.7.8.8
   CDP-1,2-dihexadecanoylglycerol + L-Serine => CMP + H+ + Phosphatidylserine (dihexadecanoyl, n-C16:0)  (cytosol)
   Genes: WP_038642732.1

53. Phosphatidylserine decarboxylase (n-C16:0) (PSD160), EC 4.1.1.65
   H+ + Phosphatidylserine (dihexadecanoyl, n-C16:0) => CO2 + Phosphatidylethanolamine (dihexadecanoyl, n-C16:0)  (cytosol)
   Genes: WP_038636505.1

54. Acylphosphatase (C16:0) (APH160)
   H2O + Hexadecanoyl-phosphate (n-C16:0) => 2 H+ + Hexadecanoate (n-C16:0) + Phosphate  (cytosol)
   Genes: WP_038643100.1

55. 2-acyl-glycerophospho-ethanolamine acyltransferase (n-C16:0) (2AGPEAT160), EC 2.3.1.40
   2-Acyl-sn-glycero-3-phosphoethanolamine (n-C16:0) + ATP + Hexadecanoate (n-C16:0) => AMP + Phosphatidylethanolamine (dihexadecanoyl, n-C16:0) + Diphosphate  (cytosol)
   Genes: WP_038633340.1

56. 2-acyl-glycerophospho-glycerol acyltransferase (n-C16:0) (2AGPGAT160)
   2-Acyl-sn-glycero-3-phosphoglycerol (n-C16:0) + ATP + Hexadecanoate (n-C16:0) => AMP + Phosphatidylglycerol (dihexadecanoyl, n-C16:0) + Diphosphate  (cytosol)
   Genes: WP_038633340.1

57. Acyl-(acyl carrier protein):phosphate acyltransferase (C16:1) (ACPPAT161)
   H+ + Cis-hexadec-9-enoyl-[acyl-carrier protein] (n-C16:1) + Phosphate => Acyl carrier protein + Hexadecanoyl-phosphate (n-C16:1)  (cytosol)
   Genes: acpP and WP_071888123.1

58. Acyl-phosphate:glycerol-3-phosphate acyltransferase (C16:1) (APG3PAT161)
   Glycerol 3-phosphate + Hexadecanoyl-phosphate (n-C16:1) => 1-hexadec-9-enoyl-sn-glycerol 3-phosphate + H+ + Phosphate  (cytosol)
   Genes: WP_003828443.1

59. 1-hexadec-7-enoyl-sn-glycerol 3-phosphate O-acyltransferase (n-C16:1) (AGPAT161), EC 2.3.1.51
   1-hexadec-9-enoyl-sn-glycerol 3-phosphate + Cis-hexadec-9-enoyl-[acyl-carrier protein] (n-C16:1) => Acyl carrier protein + 1,2-dihexadec-9-enoyl-sn-glycerol 3-phosphate  (cytosol)
   Genes: WP_038633894.1

60. CDP-diacylglycerol synthetase (n-C16:1) (DASYN161), EC 2.7.7.41
   CTP + H+ + 1,2-dihexadec-9-enoyl-sn-glycerol 3-phosphate => CDP-1,2-dihexadec-9-enoylglycerol + Diphosphate  (cytosol)
   Genes: WP_038637406.1

61. CDP-Diacylglycerol pyrophostatase (n-C16:1) (CDAPPA161), EC 3.6.1.26
   CDP-1,2-dihexadec-9-enoylglycerol + H2O => CMP + 2 H+ + 1,2-dihexadec-9-enoyl-sn-glycerol 3-phosphate  (cytosol)
   Genes: WP_038635973.1

62. Phosphatidate phosphatase (n-C16:1) (PAPA161)
   H2O + 1,2-dihexadec-9-enoyl-sn-glycerol 3-phosphate => 1,2-Diacyl-sn-glycerol (dihexadec-9-enoyl, n-C16:1) + Phosphate  (cytosol)
   Genes: WP_038640956.1

63. Diacylglycerol kinase (n-C16:1) (DAGK161)
   1,2-Diacyl-sn-glycerol (dihexadec-9-enoyl, n-C16:1) + ATP => ADP + H+ + 1,2-dihexadec-9-enoyl-sn-glycerol 3-phosphate  (cytosol)
   Genes: JMV71_RS21900

64. Phosphatidylglycerol synthase (n-C16:1) (PGSA161), EC 2.7.8.5
   CDP-1,2-dihexadec-9-enoylglycerol + Glycerol 3-phosphate => CMP + H+ + Phosphatidylglycerophosphate (dihexadec-9-enoyl, n-C16:1)  (cytosol)
   Genes: WP_038641531.1

65. Phosphatidylglycerol phosphate phosphatase (n-C16:1) (PGPP161), EC 3.1.3.27
   H2O + Phosphatidylglycerophosphate (dihexadec-9-enoyl, n-C16:1) => Phosphatidylglycerol (dihexadec-9-enoyl, n-C16:1) + Phosphate  (cytosol)
   Genes: WP_038638206.1 or WP_038640956.1

66. Phosphatidylserine syntase (n-C16:1) (PSSA161), EC 2.7.8.8
   CDP-1,2-dihexadec-9-enoylglycerol + L-Serine => CMP + H+ + Phosphatidylserine (dihexadec-9-enoyl, n-C16:1)  (cytosol)
   Genes: WP_038642732.1

67. Phosphatidylserine decarboxylase (n-C16:1) (PSD161), EC 4.1.1.65
   H+ + Phosphatidylserine (dihexadec-9-enoyl, n-C16:1) => CO2 + Phosphatidylethanolamine (dihexadec-9enoyl, n-C16:1)  (cytosol)
   Genes: WP_038636505.1

68. Acylphosphatase (C16:1) (APH161)
   H2O + Hexadecanoyl-phosphate (n-C16:1) => 2 H+ + Hexadecenoate (n-C16:1) + Phosphate  (cytosol)
   Genes: WP_038643100.1

69. 2-acyl-glycerophospho-ethanolamine acyltransferase (n-C16:1) (2AGPEAT161)
   2-Acyl-sn-glycero-3-phosphoethanolamine (n-C16:1) + ATP + Hexadecenoate (n-C16:1) => AMP + Phosphatidylethanolamine (dihexadec-9enoyl, n-C16:1) + Diphosphate  (cytosol)
   Genes: WP_038633340.1

70. 2-acyl-glycerophospho-glycerol acyltransferase (n-C16:1) (2AGPGAT161)
   2-Acyl-sn-glycero-3-phosphoglycerol (n-C16:1) + ATP + Hexadecenoate (n-C16:1) => AMP + Phosphatidylglycerol (dihexadec-9-enoyl, n-C16:1) + Diphosphate  (cytosol)
   Genes: WP_038633340.1

71. Acyl-(acyl carrier protein):phosphate acyltransferase (C18:0) (ACPPAT180)
   H+ + Octadecanoyl-ACP (n-C18:0ACP) + Phosphate => Acyl carrier protein + Octadecanoyl-phosphate (n-C18:0)  (cytosol)
   Genes: acpP and WP_071888123.1

72. Acyl-phosphate:glycerol-3-phosphate acyltransferase (C18:0) (APG3PAT180)
   Glycerol 3-phosphate + Octadecanoyl-phosphate (n-C18:0) => 1-octadecanoyl-sn-glycerol 3-phosphate + H+ + Phosphate  (cytosol)
   Genes: WP_003828443.1

73. 1-octadecanoyl-sn-glycerol 3-phosphate O-acyltransferase (n-C18:0) (AGPAT180), EC 2.3.1.51
   1-octadecanoyl-sn-glycerol 3-phosphate + Octadecanoyl-ACP (n-C18:0ACP) => Acyl carrier protein + 1,2-dioctadecanoyl-sn-glycerol 3-phosphate  (cytosol)
   Genes: WP_038633894.1

74. CDP-diacylglycerol synthetase (n-C18:0) (DASYN180), EC 2.7.7.41
   CTP + H+ + 1,2-dioctadecanoyl-sn-glycerol 3-phosphate => CDP-1,2-dioctadecanoylglycerol + Diphosphate  (cytosol)
   Genes: WP_038637406.1

75. CDP-Diacylglycerol pyrophostatase (n-C18:0) (CDAPPA180), EC 3.6.1.26
   CDP-1,2-dioctadecanoylglycerol + H2O => CMP + 2 H+ + 1,2-dioctadecanoyl-sn-glycerol 3-phosphate  (cytosol)
   Genes: WP_038635973.1

76. Phosphatidate phosphatase (n-C18:0) (PAPA180)
   H2O + 1,2-dioctadecanoyl-sn-glycerol 3-phosphate => 1,2-Diacyl-sn-glycerol (dioctadecanoyl, n-C18:0) + Phosphate  (cytosol)
   Genes: WP_038640956.1

77. Diacylglycerol kinase (n-C18:0) (DAGK180)
   1,2-Diacyl-sn-glycerol (dioctadecanoyl, n-C18:0) + ATP => ADP + H+ + 1,2-dioctadecanoyl-sn-glycerol 3-phosphate  (cytosol)
   Genes: JMV71_RS21900

78. Phosphatidylglycerol synthase (n-C18:0) (PGSA180), EC 2.7.8.5
   CDP-1,2-dioctadecanoylglycerol + Glycerol 3-phosphate => CMP + H+ + Phosphatidylglycerophosphate (dioctadecanoyl, n-C18:0)  (cytosol)
   Genes: WP_038641531.1

79. Phosphatidylglycerol phosphate phosphatase (n-C18:0) (PGPP180), EC 3.1.3.27
   H2O + Phosphatidylglycerophosphate (dioctadecanoyl, n-C18:0) => Phosphatidylglycerol (dioctadecanoyl, n-C18:0) + Phosphate  (cytosol)
   Genes: WP_038638206.1 or WP_038640956.1

80. Phosphatidylserine syntase (n-C18:0) (PSSA180), EC 2.7.8.8
   CDP-1,2-dioctadecanoylglycerol + L-Serine => CMP + H+ + Phosphatidylserine (dioctadecanoyl, n-C18:0)  (cytosol)
   Genes: WP_038642732.1

81. Phosphatidylserine decarboxylase (n-C18:0) (PSD180), EC 4.1.1.65
   H+ + Phosphatidylserine (dioctadecanoyl, n-C18:0) => CO2 + Phosphatidylethanolamine (dioctadecanoyl, n-C18:0)  (cytosol)
   Genes: WP_038636505.1

82. Acylphosphatase (C18:0) (APH180)
   H2O + Octadecanoyl-phosphate (n-C18:0) => 2 H+ + Octadecanoate (n-C18:0) + Phosphate  (cytosol)
   Genes: WP_038643100.1

83. 2-acyl-glycerophospho-ethanolamine acyltransferase (n-C18:0) (2AGPEAT180), EC 2.3.1.40
   2-Acyl-sn-glycero-3-phosphoethanolamine (n-C18:0) + ATP + Octadecanoate (n-C18:0) => AMP + Phosphatidylethanolamine (dioctadecanoyl, n-C18:0) + Diphosphate  (cytosol)
   Genes: WP_038633340.1

84. 2-acyl-glycerophospho-glycerol acyltransferase (n-C18:0) (2AGPGAT180)
   2-Acyl-sn-glycero-3-phosphoglycerol (n-C18:0) + ATP + Octadecanoate (n-C18:0) => AMP + Phosphatidylglycerol (dioctadecanoyl, n-C18:0) + Diphosphate  (cytosol)
   Genes: WP_038633340.1

85. Acyl-(acyl carrier protein):phosphate acyltransferase (C18:1) (ACPPAT181)
   H+ + Cis-octadec-11-enoyl-[acyl-carrier protein] (n-C18:1) + Phosphate => Acyl carrier protein + Octadecanoyl-phosphate (n-C18:1)  (cytosol)
   Genes: acpP and WP_071888123.1

86. Acyl-phosphate:glycerol-3-phosphate acyltransferase (C18:1) (APG3PAT181)
   Glycerol 3-phosphate + Octadecanoyl-phosphate (n-C18:1) => 1-octadec-11-enoyl-sn-glycerol 3-phosphate + H+ + Phosphate  (cytosol)
   Genes: WP_003828443.1

87. 1-octadec-7-enoyl-sn-glycerol 3-phosphate O-acyltransferase (n-C18:1) (AGPAT181), EC 2.3.1.51
   1-octadec-11-enoyl-sn-glycerol 3-phosphate + Cis-octadec-11-enoyl-[acyl-carrier protein] (n-C18:1) => Acyl carrier protein + 1,2-dioctadec-11-enoyl-sn-glycerol 3-phosphate  (cytosol)
   Genes: WP_038633894.1

88. CDP-diacylglycerol synthetase (n-C18:1) (DASYN181), EC 2.7.7.41
   CTP + H+ + 1,2-dioctadec-11-enoyl-sn-glycerol 3-phosphate => CDP-1,2-dioctadec-11-enoylglycerol + Diphosphate  (cytosol)
   Genes: WP_038637406.1

89. CDP-Diacylglycerol pyrophostatase (n-C18:1) (CDAPPA181), EC 3.6.1.26
   CDP-1,2-dioctadec-11-enoylglycerol + H2O => CMP + 2 H+ + 1,2-dioctadec-11-enoyl-sn-glycerol 3-phosphate  (cytosol)
   Genes: WP_038635973.1

90. Phosphatidate phosphatase (n-C18:1) (PAPA181)
   H2O + 1,2-dioctadec-11-enoyl-sn-glycerol 3-phosphate => 1,2-Diacyl-sn-glycerol (dioctadec-11-enoyl, n-C18:1) + Phosphate  (cytosol)
   Genes: WP_038640956.1

91. Diacylglycerol kinase (n-C18:1) (DAGK181)
   1,2-Diacyl-sn-glycerol (dioctadec-11-enoyl, n-C18:1) + ATP => ADP + H+ + 1,2-dioctadec-11-enoyl-sn-glycerol 3-phosphate  (cytosol)
   Genes: JMV71_RS21900

92. Phosphatidylglycerol synthase (n-C18:1) (PGSA181), EC 2.7.8.5
   CDP-1,2-dioctadec-11-enoylglycerol + Glycerol 3-phosphate => CMP + H+ + Phosphatidylglycerophosphate (dioctadec-11-enoyl, n-C18:1)  (cytosol)
   Genes: WP_038641531.1

93. Phosphatidylglycerol phosphate phosphatase (n-C18:1) (PGPP181), EC 3.1.3.27
   H2O + Phosphatidylglycerophosphate (dioctadec-11-enoyl, n-C18:1) => Phosphatidylglycerol (dioctadec-11-enoyl, n-C18:1) + Phosphate  (cytosol)
   Genes: WP_038638206.1 or WP_038640956.1

94. Phosphatidylserine syntase (n-C18:1) (PSSA181), EC 2.7.8.8
   CDP-1,2-dioctadec-11-enoylglycerol + L-Serine => CMP + H+ + Phosphatidylserine (dioctadec-11-enoyl, n-C18:1)  (cytosol)
   Genes: WP_038642732.1

95. Phosphatidylserine decarboxylase (n-C18:1) (PSD181), EC 4.1.1.65
   H+ + Phosphatidylserine (dioctadec-11-enoyl, n-C18:1) => CO2 + Phosphatidylethanolamine (dioctadec-11-enoyl, n-C18:1)  (cytosol)
   Genes: WP_038636505.1

96. Acylphosphatase (C18:1) (APH181)
   H2O + Octadecanoyl-phosphate (n-C18:1) => 2 H+ + Octadecenoate (n-C18:1) + Phosphate  (cytosol)
   Genes: WP_038643100.1

97. 2-acyl-glycerophospho-ethanolamine acyltransferase (n-C18:1) (2AGPEAT181)
   2-Acyl-sn-glycero-3-phosphoethanolamine (n-C18:1) + ATP + Octadecenoate (n-C18:1) => AMP + Phosphatidylethanolamine (dioctadec-11-enoyl, n-C18:1) + Diphosphate  (cytosol)
   Genes: WP_038633340.1

98. 2-acyl-glycerophospho-glycerol acyltransferase (n-C18:1) (2AGPGAT181)
   2-Acyl-sn-glycero-3-phosphoglycerol (n-C18:1) + ATP + Octadecenoate (n-C18:1) => AMP + Phosphatidylglycerol (dioctadec-11-enoyl, n-C18:1) + Diphosphate  (cytosol)
   Genes: WP_038633340.1

99. Glycerophosphodiester phosphodiesterase (Glycerophosphocholine) (GPDDA1), EC 3.1.4.46
   Sn-Glycero-3-phosphocholine + H2O => Choline + Glycerol 3-phosphate + H+  (cytosol)
   Genes: WP_038634968.1 or WP_038642242.1

100. Glycerol-3-phosphate acyltransferase (C12:0) (G3PAT120), EC 2.3.1.15
   Dodecanoyl-ACP (n-C12:0ACP) + Glycerol 3-phosphate => 1-dodecanoyl-sn-glycerol 3-phosphate + Acyl carrier protein  (cytosol)
   Genes: WP_038636254.1 or (acpP and WP_038636254.1)

101. Glycerol-3-phosphate acyltransferase (C14:0) (G3PAT140), EC 2.3.1.15
   Glycerol 3-phosphate + Myristoyl-ACP (n-C14:0ACP) => 1-tetradecanoyl-sn-glycerol 3-phosphate + Acyl carrier protein  (cytosol)
   Genes: WP_038636254.1 or (acpP and WP_038636254.1)

102. Glycerol-3-phosphate acyltransferase (C14:1) (G3PAT141), EC 2.3.1.15
   Glycerol 3-phosphate + Cis-tetradec-7-enoyl-[acyl-carrier protein] (n-C14:1) => 1-tetradec-7-enoyl-sn-glycerol 3-phosphate + Acyl carrier protein  (cytosol)
   Genes: WP_038636254.1 or (acpP and WP_038636254.1)

103. Glycerol-3-phosphate acyltransferase (C16:0) (G3PAT160), EC 2.3.1.15
   Glycerol 3-phosphate + Palmitoyl-ACP (n-C16:0ACP) => 1-hexadecanoyl-sn-glycerol 3-phosphate + Acyl carrier protein  (cytosol)
   Genes: WP_038636254.1 or (acpP and WP_038636254.1)

104. Glycerol-3-phosphate acyltransferase (C16:1) (G3PAT161), EC 2.3.1.15
   Glycerol 3-phosphate + Cis-hexadec-9-enoyl-[acyl-carrier protein] (n-C16:1) => 1-hexadec-9-enoyl-sn-glycerol 3-phosphate + Acyl carrier protein  (cytosol)
   Genes: WP_038636254.1 or (acpP and WP_038636254.1)

105. Glycerol-3-phosphate acyltransferase (C18:0) (G3PAT180), EC 2.3.1.15
   Glycerol 3-phosphate + Octadecanoyl-ACP (n-C18:0ACP) => 1-octadecanoyl-sn-glycerol 3-phosphate + Acyl carrier protein  (cytosol)
   Genes: WP_038636254.1 or (acpP and WP_038636254.1)

106. Glycerol-3-phosphate acyltransferase (C18:1) (G3PAT181), EC 2.3.1.15
   Glycerol 3-phosphate + Cis-octadec-11-enoyl-[acyl-carrier protein] (n-C18:1) => 1-octadec-11-enoyl-sn-glycerol 3-phosphate + Acyl carrier protein  (cytosol)
   Genes: WP_038636254.1 or (acpP and WP_038636254.1)

107. Glycerol-3-phosphate dehydrogenase (NAD) (G3PD1), EC 1.1.1.94
   Glycerol 3-phosphate + NAD+ <=> Dihydroxyacetone phosphate + H+ + NADH  (cytosol)
   Genes: WP_038632934.1 or WP_038635058.1

108. Glycerophosphodiester phosphodiesterase (Glycerophosphocholine) (GPDDA1pp), EC 3.1.4.46
   Sn-Glycero-3-phosphocholine + H2O => Choline + Glycerol 3-phosphate + H+  (periplasm)
   Genes: WP_038642242.1

109. Glycerophosphodiester phosphodiesterase (Glycerophosphoserine) (GPDDA3), EC 3.1.4.46
   Glycerophosphoserine + H2O => Glycerol 3-phosphate + H+ + L-Serine  (cytosol)
   Genes: WP_038634968.1 or WP_038642242.1

110. Glycerophosphodiester phosphodiesterase (Glycerophosphoserine) (GPDDA3pp), EC 3.1.4.46
   Glycerophosphoserine + H2O => Glycerol 3-phosphate + H+ + L-Serine  (periplasm)
   Genes: WP_038642242.1

111. Glycerophosphodiester phosphodiesterase (Glycerophosphoinositol) (GPDDA5), EC 3.1.4.44
   Sn-Glycero-3-phospho-1-inositol + H2O => Glycerol 3-phosphate + H+ + Myo-Inositol  (cytosol)
   Genes: WP_038634968.1 or WP_038642242.1

112. Glycerophosphodiester phosphodiesterase (Glycerophosphoinositol) (GPDDA5pp), EC 3.1.4.44
   Sn-Glycero-3-phospho-1-inositol + H2O => Glycerol 3-phosphate + H+ + Myo-Inositol  (periplasm)
   Genes: WP_038642242.1

113. Lysophospholipase L2 (2-acylglycerophosphotidate, n-C12:0) (LPLIPAL2A120), EC 3.1.1.5
   2-dodecanoyl-sn-glycerol 3-phosphate + H2O => Dodecanoate (n-C12:0) + Glycerol 3-phosphate + 2 H+  (cytosol)
   Genes: WP_038634482.1

114. Lysophospholipase L2 (2-acylglycerophosphotidate, n-C14:0) (LPLIPAL2A140), EC 3.1.1.5
   2-tetradecanoyl-sn-glycerol 3-phosphate + H2O => Glycerol 3-phosphate + 2 H+ + Tetradecanoate (n-C14:0)  (cytosol)
   Genes: WP_038634482.1

115. Lysophospholipase L2 (2-acylglycerophosphotidate, n-C14:1) (LPLIPAL2A141), EC 3.1.1.5
   2-tetradec-7-enoyl-sn-glycerol 3-phosphate + H2O => Glycerol 3-phosphate + 2 H+ + Tetradecenoate (n-C14:1)  (cytosol)
   Genes: WP_038634482.1

116. Lysophospholipase L2 (2-acylglycerophosphotidate, n-C16:0) (LPLIPAL2A160), EC 3.1.1.5
   2-hexadecanoyl-sn-glycerol 3-phosphate + H2O => Glycerol 3-phosphate + 2 H+ + Hexadecanoate (n-C16:0)  (cytosol)
   Genes: WP_038634482.1

117. Lysophospholipase L2 (2-acylglycerophosphotidate, n-C16:1) (LPLIPAL2A161)
   2-hexadec-9-enoyl-sn-glycerol 3-phosphate + H2O => Glycerol 3-phosphate + 2 H+ + Hexadecenoate (n-C16:1)  (cytosol)
   Genes: WP_038634482.1